One subsystem of Blautia hydrogenotrophica DSM 10507 (cgj-tang/MAMBO_MCMC_run), a genome-scale metabolic model of Blautia hydrogenotrophica DSM 10507: 65 reactions and 91 genes.
The model file names no subsystems; reactions are grouped by the subsystem or pathway that their identifiers have in BiGG, VMH, KEGG or MetaCyc, so a group may be only a fragment of its pathway.

reaction | equation | compartment | EC | gene rule | PMID
arabinose-5-phosphate isomerase | D-ribulose 5-phosphate(2-) <-> D-Arabinose 5-phosphate | cytosol | 5.3.1.13 | 0000000.0.peg.2914 [g19] | -
Arbutin 6-phosphate glucohydrolase | Arbutin 6-phosphate + H2O -> D-Glucose 6-phosphate + Hydroquinone | cytosol | 3.2.1.86 | 0000000.0.peg.3294 [g18] | -
phosphoglucomutase | D-Glucose 1-phosphate <-> D-Glucose 6-phosphate | cytosol | 5.4.2.2 | - | -
N-Acetylneuraminate lyase | N-acetylneuraminate -> N-acetyl-D-mannosamine + pyruvate | cytosol | 4.1.3.3 | 0000000.0.peg.2917 [g35] or 0000000.0.peg.3190 [g36] | -
N-acetyl-D-mannosamine kinase | N-acetyl-D-mannosamine + ATP -> N-acetyl-D-mannosamine 6-phosphate(2-) + ADP + H+ | cytosol | 2.7.1.60 | 0000000.0.peg.3219 [g102] | -
N-acetylmannosamine 6-phosphate epimerase | N-acetyl-D-mannosamine 6-phosphate(2-) <-> N-acetyl-D-glucosamine 6-phosphate(2-) | cytosol | 5.1.3.9 | 0000000.0.peg.1099 [g100] or 0000000.0.peg.3189 [g101] | -
N-acetylglucosamine-6-phosphate deacetylase | N-acetyl-D-glucosamine 6-phosphate(2-) + H2O -> acetate + D-Glucosamine 6-phosphate | cytosol | 3.5.1.25 | 0000000.0.peg.3234 [g62] | -
glucosamine-6-phosphate deaminase | D-Glucosamine 6-phosphate + H2O -> D-Fructose 6-phosphate + Ammonium | cytosol | 3.5.99.6 | 0000000.0.peg.1236 [g354] or 0000000.0.peg.3311 [g355] | -
adenosine hydrolase | Adenosine + H2O -> Adenine + D-ribose | cytosol | 3.2.2.8 | 0000000.0.peg.3078 [g55] | -
ribokinase | ATP + D-ribose -> ADP + H+ + alpha-D-Ribose 5-phosphate | cytosol | 2.7.1.15 | 0000000.0.peg.1479 [g251] or 0000000.0.peg.1875 [g252] or (0000000.0.peg.2915 [g253] and 0000000.0.peg.2916 [g254]) | -
phosphopentomutase | alpha-D-Ribose 1-phosphate <-> alpha-D-Ribose 5-phosphate | cytosol | 5.4.2.7 | 0000000.0.peg.1987 [g637] | -
alcohol dehydrogenase (glycerol) | D-Glyceraldehyde + H+ + NADH <-> Glycerol + NAD+ | cytosol | 1.1.1.1 | 0000000.0.peg.1321 [g88] or 0000000.0.peg.1447 [g23] or 0000000.0.peg.17 [g89] or 0000000.0.peg.1716 [g90] or 0000000.0.peg.1880 [g91] or 0000000.0.peg.1952 [g92] or 0000000.0.peg.2099 [g93] or 0000000.0.peg.3090 [g94] | -
glycerol kinase | ATP + Glycerol -> ADP + Glycerol 3-phosphate + H+ | cytosol | 2.1.4.1 | (0000000.0.peg.1714 [g406] and 0000000.0.peg.1715 [g407]) or 0000000.0.peg.1959 [g408] or 0000000.0.peg.2709 [g409] | -
glycerol-3-phosphate dehydrogenase (NADP) | Glycerol 3-phosphate + NADP+ <-> Dihydroxyacetone phosphate + H+ + NADPH | cytosol | 1.1.1.94 | 0000000.0.peg.821 [g352] | -
Rhamnulose-1-phosphate aldolase | L-Rhamnulose 1-phosphate <-> Dihydroxyacetone phosphate + (S)-lactaldehyde | cytosol | 4.1.2.19 | 0000000.0.peg.7 [g675] | -
alcohol dehydrogenase (butanol) | butanol + NAD+ <-> Butanal + H+ + NADH | cytosol | 1.1.1.- | 0000000.0.peg.2097 [g95] or 0000000.0.peg.370 [g96] | -
altronate hydrolase | D-Altronate -> 2-Dehydro-3-deoxy-D-gluconate + H2O | cytosol | 4.2.1.7 | 0000000.0.peg.1124 [g98] | -
2-dehydro-3-deoxygluconokinase | 2-Dehydro-3-deoxy-D-gluconate + ATP -> 2-Dehydro-3-deoxy-D-gluconate 6-phosphate + ADP + H+ | cytosol | 2.7.1.178, 2.7.1.45 | 476272.5.peg.3203 [g203] or 476272.5.peg.579 [g204] or 476272.5.peg.580 [g205] | -
L-arabinose isomerase | L-arabinose <-> L-Ribulose | cytosol | 5.3.1.4 | 0000000.0.peg.2872 [g106] | -
L-ribulokinase (L-ribulose) | ATP + L-Ribulose -> ADP + H+ + L-Ribulose 5-phosphate | cytosol | 2.7.1.16 | 0000000.0.peg.2871 [g667] or 0000000.0.peg.337 [g668] | -
L-ribulose-phosphate 4-epimerase | L-Ribulose 5-phosphate <-> D-xylulose 5-phosphate(2-) | cytosol | 5.1.3.4 | 0000000.0.peg.2870 [g669] | -
6-phospho-beta-glucosidase | 6-Phospho-beta-D-glucosyl-(1,4)-D-glucose + H2O -> D-Glucose 6-phosphate + D-glucose | cytosol | 3.2.1.86 | 0000000.0.peg.3294 [g18] | -
Dihydroxyacetone phosphotransferase | glycerone + Phosphoenolpyruvate -> Dihydroxyacetone phosphate + pyruvate | cytosol | 2.7.1.121 | 0000000.0.peg.791 [g217] and 0000000.0.peg.792 [g218] | -
2,4-dihydroxyhept-2-ene-1,7-dioic acid aldolase | 2,4-Dihydroxyhept-2-enedioate -> pyruvate + Succinic semialdehyde | cytosol | 4.1.2.52 | 0000000.0.peg.3030 [g226] or 0000000.0.peg.714 [g227] | -
Deoxyribokinase | ATP + 2-deoxy-D-ribose -> 2-deoxy-D-ribose 5-phosphate(2-) + ADP + H+ | cytosol | 2.7.1.15 | 0000000.0.peg.1479 [g251] or 0000000.0.peg.1875 [g252] or (0000000.0.peg.2915 [g253] and 0000000.0.peg.2916 [g254]) | -
L-fucose isomerase | L-fucose <-> L-fuculose | cytosol | 5.3.1.25 | 0000000.0.peg.335 [g323] | -
beta-fructofuranosidase | H2O + Sucrose 6-phosphate -> D-Fructose + D-Glucose 6-phosphate | cytosol | 3.2.1.26 | 0000000.0.peg.1818 [g327] | -
hexokinase (D-fructose:ATP) | ATP + D-Fructose -> ADP + D-Fructose 6-phosphate + H+ | cytosol | 2.7.1.1 | 0000000.0.peg.1819 [g421] | -
fructose-1-phosphate kinase | ATP + D-Fructose 1-phosphate -> ADP + D-Fructose 1,6-bisphosphate + H+ | cytosol | 2.7.1.56 | 476272.5.peg.1033 [g334] or 476272.5.peg.793 [g335] or 476272.5.peg.937 [g336] | -
a-galactosidase (melibiose) | H2O + Melibiose -> D-Galactose + D-glucose | cytosol | 3.2.1.22 | - | -
Galactitol-1-phosphate dehydrogenase | Galactitol 1-phosphate + NAD+ <-> H+ + NADH + D-Tagatose 6-phosphate | cytosol | 1.1.1.251 | 0000000.0.peg.1031 [g386] or 0000000.0.peg.1884 [g387] | -
Phosphofructokinase | ATP + D-Tagatose 6-phosphate -> ADP + H+ + D-Tagatose 1,6-biphosphate | cytosol | 2.7.1.11 | 0000000.0.peg.1033 [g583] or (0000000.0.peg.1033 [g583] and 0000000.0.peg.793 [g584]) or (0000000.0.peg.1033 [g583] and 0000000.0.peg.799 [g585] and 0000000.0.peg.937 [g586]) or 0000000.0.peg.1973 [g587] or 0000000.0.peg.2650 [g588] or 0000000.0.peg.2984 [g589] or 0000000.0.peg.567 [g590] or 0000000.0.peg.967 [g591] | -
gluconokinase | ATP + D-gluconate -> 6-Phospho-D-gluconate + ADP + H+ | cytosol | 2.7.1.12 | 0000000.0.peg.3204 [g413] | -
glucuronate isomerase (D-glucuronate) | D-glucuronate <-> D-Fructuronate | cytosol | 5.3.1.12 | 0000000.0.peg.571 [g418] | -
Mannonate oxidoreductase | D-Mannonate + NAD+ <-> D-Fructuronate + H+ + NADH | cytosol | 1.1.1.57 | 0000000.0.peg.569 [g496] | -
glucuronate isomerase (D-galacturonate) | D-Galacturonate <-> D-Tagaturonate | cytosol | 5.3.1.12 | 0000000.0.peg.571 [g418] | -
tagaturonate reductase | D-Altronate + NAD+ <-> H+ + NADH + D-Tagaturonate | cytosol | 1.1.1.58 | 0000000.0.peg.1123 [g696] | -
4-hydroxy-2-oxopentanoate aldolase | 4-Hydroxy-2-oxopentanoate -> acetaldehyde + pyruvate | cytosol | 4.1.3.39 | 0000000.0.peg.1288 [g432] | -
aldehyde dehydrogenase (acetaldehyde, NAD) | acetaldehyde + H2O + NAD+ -> acetate + 2 H+ + NADH | cytosol | 1.2.1.3 | 0000000.0.peg.2040 [g20] or 0000000.0.peg.2918 [g21] | -
b-galactosidase | H2O + Lactose -> D-Galactose + D-glucose | cytosol | 3.2.1.23 | 0000000.0.peg.1073 [g486] | -
Methylmalonyl-CoA decarboxylase | H+ + (S)-methylmalonyl-CoA(5-) -> CO2 + Propanoyl-CoA | cytosol | 4.1.1.9 | 0000000.0.peg.303 [g511] | -
Phosphate acetyltransferase | phosphate + Propanoyl-CoA -> CoA + Propanoyl phosphate | cytosol | 2.3.1.8 | 0000000.0.peg.778 [g652] | -
Propionate kinase | ADP + Propanoyl phosphate <-> ATP + propionate | cytosol | 2.7.2.1 | 0000000.0.peg.779 [g34] | -
acetate-CoA ligase (ADP-forming) | ATP + CoA + propionate -> ADP + phosphate + Propanoyl-CoA | cytosol | 6.2.1.13 | 0000000.0.peg.2078 [g27] | -
D-mannonate hydrolyase | D-Mannonate -> 2-Dehydro-3-deoxy-D-gluconate + H2O | cytosol | 4.2.1.8 | 0000000.0.peg.570 [g512] | -
2-Oxobutanoate formate lyase | 2-Oxobutanoate + CoA -> Formate + Propanoyl-CoA | cytosol | 2.3.1.54 | 0000000.0.peg.2461 [g535] or 0000000.0.peg.3273 [g536] | -
Phosphoglycolate phosphatase | 2-phosphonatoglycolate(3-) + H2O -> glycolate + phosphate | cytosol | 3.1.3.18 | 0000000.0.peg.2037 [g611] or 0000000.0.peg.2457 [g612] | -
rhamnulokinase | ATP + L-Rhamnulose -> ADP + H+ + L-Rhamnulose 1-phosphate | cytosol | 2.7.1.5 | 0000000.0.peg.2911 [g674] | -
sucrose hydrolyzing enzyme | H2O + Sucrose -> D-Fructose + D-glucose | cytosol | 3.2.1.26 | 0000000.0.peg.1860 [g211] | -
L(+)-tartrate dehydratase | L-tartrate -> H2O + Oxaloacetate | cytosol | 4.2.1.32 | 0000000.0.peg.3183 [g698] and 0000000.0.peg.3184 [g699] | -
trehalose-6-phosphate hydrolase | H2O + alpha,alpha-Trehalose 6-phosphate -> D-Glucose 6-phosphate + D-glucose | cytosol | 3.2.1.93 | 0000000.0.peg.1047 [g732] | -
tartronate semialdehyde reductase | 2-Hydroxy-3-oxopropanoate + H+ + NADH <-> D-glycerate + NAD+ | cytosol | 1.1.1.60 | - | -
UDPglucose 4-epimerase | UDPglucose <-> UDP-D-galactose(2-) | cytosol | 5.1.3.2 | 0000000.0.peg.596 [g739] | -
UDPglucose--hexose-1-phosphate uridylyltransferase | (2R,3R,4S,5R,6R)-3,4,5-trihydroxy-6-(hydroxymethyl)oxan-2-yl phosphate + UDPglucose <-> D-Glucose 1-phosphate + UDP-D-galactose(2-) | cytosol | 2.7.7.12 | - | -
xylulokinase | ATP + D-xylulose -> ADP + H+ + D-xylulose 5-phosphate(2-) | cytosol | 2.7.1.17 | 0000000.0.peg.1032 [g758] or 0000000.0.peg.1398 [g759] or 0000000.0.peg.1885 [g760] or 0000000.0.peg.2602 [g761] or 0000000.0.peg.3251 [g762] | -
Amylomaltase (maltotriose) | Maltose + maltotriose -> D-glucose + Maltotetraose | cytosol | 2.4.1.25 | 0000000.0.peg.1853 [g99] | -
Amylomaltase (maltotetraose) | Maltose + Maltotetraose -> D-glucose + maltopentaose | cytosol | 2.4.1.25 | 0000000.0.peg.1853 [g99] | -
Amylomaltase (maltopentaose) | Maltose + maltopentaose -> D-glucose + Maltohexaose | cytosol | 2.4.1.25 | 0000000.0.peg.1853 [g99] | -
Amylomaltase (maltohexaose) | Maltose + Maltohexaose -> D-glucose + maltoheptaose | cytosol | 2.4.1.25 | 0000000.0.peg.1853 [g99] | -
Maltodextrin glucosidase (maltoheptaose) | H2O + maltoheptaose -> D-glucose + Maltohexaose | cytosol | 3.2.1.1 | 0000000.0.peg.1860 [g211] | -
Maltodextrin glucosidase (maltohexaose) | H2O + Maltohexaose -> D-glucose + maltopentaose | cytosol | 3.2.1.1 | 0000000.0.peg.1860 [g211] | -
Maltodextrin glucosidase (maltopentaose) | H2O + maltopentaose -> D-glucose + Maltotetraose | cytosol | 3.2.1.1 | 0000000.0.peg.1860 [g211] | -
Maltodextrin glucosidase (maltotetraose) | H2O + Maltotetraose -> D-glucose + maltotriose | cytosol | 3.2.1.1 | 0000000.0.peg.1860 [g211] | -
Maltodextrin glucosidase (maltotriose) | H2O + maltotriose -> D-glucose + Maltose | cytosol | 3.2.1.20 | 0000000.0.peg.1860 [g211] | -
maltose O-acetyltransferase | Acetyl-CoA + Maltose <-> Acetyl-maltose + CoA | cytosol | 2.3.1.79 | 0000000.0.peg.2129 [g492] | -

Subsystem: Alternate Carbon Metabolism